SRR9275157.asm1 (Gibbons-Lab/2021_microbiome_course_data): Cell Envelope Biosynthesis
Organism: an organism or community that the file does not name
44 reactions and 34 genes.
The model file names no subsystems; reactions are grouped by the subsystem or pathway that their identifiers have in BiGG, VMH, KEGG or MetaCyc, so a group may be only a fragment of its pathway.

1. 3-hydroxyacyl-[acyl-carrier-protein] dehydratase (n-C8:0) (3HAD80), EC 2.3.1.-, 2.3.1.85, 2.3.1.86, 4.2.1.58, 4.2.1.59, 4.2.1.61
   (R)-3-Hydroxyoctanoyl-[acyl-carrier protein] → H2O + Trans-Oct-2-enoyl-[acyl-carrier protein]  (cytosol)
   Genes: k141_161_29

2. Enoyl-[acyl-carrier-protein] reductase (NADH) (n-C8:0) (EAR80x), EC 2.3.1.-
   H+ + NADH + Trans-Oct-2-enoyl-[acyl-carrier protein] → NAD+ + Octanoyl-ACP (n-C8:0ACP)  (cytosol)
   Genes: k141_160_114

3. Fatty-acyl-ACP hydrolase (FA80ACPHi), EC 3.1.2.21
   H2O + Octanoyl-ACP (n-C8:0ACP) → Acyl carrier protein + H+ + Octanoate (n-C8:0)  (cytosol)

4. Acyl-[acyl-carrier-protein] synthetase  (n-C14:1) (AACPS2), EC 6.2.1.20
   Acyl carrier protein + ATP + Tetradecenoate (n-C14:1) → AMP + Diphosphate + Cis-tetradec-7-enoyl-[acyl-carrier protein] (n-C14:1)  (cytosol)
   Genes: k141_168_115 or k141_75_25 or k141_76_14 or (k141_111_54 and k141_76_14)

5. Acyl-[acyl-carrier-protein] synthetase  (n-C16:1) (AACPS4)
   Acyl carrier protein + ATP + Hexadecenoate (n-C16:1) → AMP + Cis-hexadec-9-enoyl-[acyl-carrier protein] (n-C16:1) + Diphosphate  (cytosol)
   Genes: k141_168_115 or k141_75_25 or k141_76_14 or (k141_111_54 and k141_76_14)

6. Acyl-[acyl-carrier-protein] synthetase  (n-C12:0) (AACPS7), EC 6.2.1.
   Acyl carrier protein + ATP + Dodecanoate (n-C12:0) → AMP + Dodecanoyl-ACP (n-C12:0ACP) + Diphosphate  (cytosol)
   Genes: k141_168_115 or k141_75_25 or k141_76_14 or (k141_111_54 and k141_76_14)

7. Acyl-[acyl-carrier-protein] synthetase  (n-C8:0) (AACPS9), EC 6.2.1.
   Acyl carrier protein + ATP + Octanoate (n-C8:0) → AMP + Octanoyl-ACP (n-C8:0ACP) + Diphosphate  (cytosol)
   Genes: k141_168_115 or k141_75_25 or k141_76_14 or (k141_111_54 and k141_76_14)

8. D-alanine-D-alanine ligase (reversible) (ALAALAr), EC 6.3.2.4
   2 D-Alanine + ATP ⇌ ADP + D-Alanyl-D-alanine + H+ + Phosphate  (cytosol)
   Genes: k141_135_163

9. UDP-N-acetylmuramoyl-L-alanyl-D-glutamyl-meso-2,6-diaminopimeloyl-D-alanyl-D-alanine synthetase (UGMDDS), EC 6.3.2.10
   D-Alanyl-D-alanine + ATP + UDP-N-acetylmuramoyl-L-alanyl-D-gamma-glutamyl-meso-2,6-diaminopimelate → ADP + H+ + Phosphate + UDP-N-acetylmuramoyl-L-alanyl-D-glutamyl-meso-2,6-diaminopimeloyl-D-alanyl-D-alanine  (cytosol)
   Genes: k141_135_129

10. Phospho-N-acetylmuramoyl-pentapeptide-transferase (meso-2,6-diaminopimelate) (PAPPT3), EC 2.7.8.13
   Undecaprenyl phosphate + UDP-N-acetylmuramoyl-L-alanyl-D-glutamyl-meso-2,6-diaminopimeloyl-D-alanyl-D-alanine → Undecaprenyl-diphospho-N-acetylmuramoyl-L-alanyl-D-glutamyl-meso-2,6-diaminopimeloyl-D-alanyl-D-alanine + UMP  (cytosol)
   Genes: k141_139_54

11. UDP-N-acetylglucosamine-N-acetylmuramyl-(pentapeptide)pyrophosphoryl-undecaprenol N-acetylglucosamine transferase (UAGPT3), EC 2.4.1.227
   UDP-N-acetyl-D-glucosamine + Undecaprenyl-diphospho-N-acetylmuramoyl-L-alanyl-D-glutamyl-meso-2,6-diaminopimeloyl-D-alanyl-D-alanine → H+ + Undecaprenyl-diphospho-N-acetylmuramoyl-(N-acetylglucosamine)-L-ala-D-glu-meso-2,6-diaminopimeloyl-D-ala-D-ala + UDP  (cytosol)
   Genes: k141_139_57

12. Ethanolamine ammonia-lyase (ETHAAL), EC 4.3.1.7
   Ethanolamine → Acetaldehyde + Ammonium  (cytosol)

13. Fatty-acid-CoA ligase (decanoate transport via vectoral Co-A coupling) (FACOAL100t2pp)
   ATP [cytosol] + CoA [cytosol] + Decanoate (n-C10:0) [periplasm] + H+ [periplasm] → AMP [cytosol] + Decanoyl-CoA (n-C10:0CoA) [cytosol] + H+ [cytosol] + Diphosphate [cytosol]
   Genes: k141_111_54 or k141_159_55 or k141_160_47 or k141_63_64

14. Fatty-acid-CoA thioesterase (decanoate) (FACOAE100), EC 3.1.2.2
   Decanoyl-CoA (n-C10:0CoA) + H2O → CoA + Decanoate (n-C10:0) + H+  (cytosol)

15. Fatty-acid-CoA ligase (dodecanoate transport via vectoral Co-A coupling) (FACOAL120t2pp)
   ATP [cytosol] + CoA [cytosol] + Dodecanoate (n-C12:0) [periplasm] + H+ [periplasm] → AMP [cytosol] + Dodecanoyl-CoA (n-C12:0CoA) [cytosol] + H+ [cytosol] + Diphosphate [cytosol]
   Genes: k141_111_54 or k141_159_55 or k141_160_47 or k141_63_64

16. Fatty-acid-CoA thioesterase (dodecanoate) (FACOAE120), EC 3.1.2.2
   Dodecanoyl-CoA (n-C12:0CoA) + H2O → CoA + Dodecanoate (n-C12:0) + H+  (cytosol)

17. Fatty-acid-CoA ligase (tetradecanoate transport via vectoral Co-A coupling) (FACOAL140t2pp)
   ATP [cytosol] + CoA [cytosol] + H+ [periplasm] + Tetradecanoate (n-C14:0) [periplasm] → AMP [cytosol] + H+ [cytosol] + Diphosphate [cytosol] + Tetradecanoyl-CoA (n-C14:0CoA) [cytosol]
   Genes: k141_111_54 or k141_159_55 or k141_160_47 or k141_63_64

18. Fatty-acid-CoA thioesterase (tetradecanoate) (FACOAE140), EC 3.1.2.2
   H2O + Tetradecanoyl-CoA (n-C14:0CoA) → CoA + H+ + Tetradecanoate (n-C14:0)  (cytosol)

19. Fatty-acid-CoA ligase (tetradecenoate transport via vectoral Co-A coupling) (FACOAL141t2pp)
   ATP [cytosol] + CoA [cytosol] + H+ [periplasm] + Tetradecenoate (n-C14:1) [periplasm] → AMP [cytosol] + H+ [cytosol] + Diphosphate [cytosol] + Tetradecenoyl-CoA (n-C14:1CoA) [cytosol]
   Genes: k141_111_54 or k141_159_55 or k141_160_47 or k141_63_64

20. Fatty-acid-CoA thioesterase (tetradecenoate) (FACOAE141)
   H2O + Tetradecenoyl-CoA (n-C14:1CoA) → CoA + H+ + Tetradecenoate (n-C14:1)  (cytosol)

21. Fatty-acid-CoA ligase (hexadecanoate transport via vectoral Co-A coupling) (FACOAL160t2pp)
   ATP [cytosol] + CoA [cytosol] + H+ [periplasm] + Hexadecanoate (n-C16:0) [periplasm] → AMP [cytosol] + H+ [cytosol] + Palmitoyl-CoA (n-C16:0CoA) [cytosol] + Diphosphate [cytosol]
   Genes: k141_111_54 or k141_159_55 or k141_160_47 or k141_63_64

22. Fatty-acid-CoA thioesterase (hexadecanoate) (FACOAE160), EC 3.1.2.2, 3.1.2.22
   H2O + Palmitoyl-CoA (n-C16:0CoA) → CoA + H+ + Hexadecanoate (n-C16:0)  (cytosol)

23. Fatty-acid-CoA ligase (hexadecenoate transport via vectoral Co-A coupling) (FACOAL161t2pp)
   ATP [cytosol] + CoA [cytosol] + H+ [periplasm] + Hexadecenoate (n-C16:1) [periplasm] → AMP [cytosol] + H+ [cytosol] + Hexadecenoyl-CoA (n-C16:1CoA) [cytosol] + Diphosphate [cytosol]
   Genes: k141_111_54 or k141_159_55 or k141_160_47 or k141_63_64

24. Fatty-acid-CoA thioesterase (hexadecenoate) (FACOAE161)
   H2O + Hexadecenoyl-CoA (n-C16:1CoA) → CoA + H+ + Hexadecenoate (n-C16:1)  (cytosol)

25. Fatty-acid-CoA ligase (octadecanoate transport via vectoral Co-A coupling) (FACOAL180t2pp)
   ATP [cytosol] + CoA [cytosol] + H+ [periplasm] + Octadecanoate (n-C18:0) [periplasm] → AMP [cytosol] + H+ [cytosol] + Diphosphate [cytosol] + Stearoyl-CoA (n-C18:0CoA) [cytosol]
   Genes: k141_111_54 or k141_159_55 or k141_160_47 or k141_63_64

26. Fatty-acid-CoA ligase (octadecenoate transport via vectoral Co-A coupling) (FACOAL181t2pp)
   ATP [cytosol] + CoA [cytosol] + H+ [periplasm] + Octadecenoate (n-C18:1) [periplasm] → AMP [cytosol] + H+ [cytosol] + Octadecenoyl-CoA (n-C18:1CoA) [cytosol] + Diphosphate [cytosol]
   Genes: k141_111_54 or k141_159_55 or k141_160_47 or k141_63_64

27. Fatty-acid-CoA thioesterase (octadecenoate) (FACOAE181)
   H2O + Octadecenoyl-CoA (n-C18:1CoA) → CoA + H+ + Octadecenoate (n-C18:1)  (cytosol)

28. Fatty-acid-CoA ligase (hexanoate transport via vectoral Co-A coupling) (FACOAL60t2pp)
   ATP [cytosol] + CoA [cytosol] + H+ [periplasm] + Hexanoate (n-C6:0) [periplasm] → AMP [cytosol] + H+ [cytosol] + Hexanoyl-CoA (n-C6:0CoA) [cytosol] + Diphosphate [cytosol]
   Genes: k141_111_54 or k141_159_55 or k141_160_47 or k141_63_64

29. Fatty-acid-CoA ligase (octanoate transport via vectoral Co-A coupling) (FACOAL80t2pp)
   ATP [cytosol] + CoA [cytosol] + H+ [periplasm] + Octanoate (n-C8:0) [periplasm] → AMP [cytosol] + H+ [cytosol] + Octanoyl-CoA (n-C8:0CoA) [cytosol] + Diphosphate [cytosol]
   Genes: k141_111_54 or k141_159_55 or k141_160_47 or k141_63_64

30. Glucosamine-1-phosphate N-acetyltransferase (G1PACT), EC 2.3.1.157, 2.3.1.4
   Acetyl-CoA + D-Glucosamine 1-phosphate → N-Acetyl-D-glucosamine 1-phosphate + CoA + H+  (cytosol)
   Genes: k141_111_39 or k141_127_2 or k141_47_7

31. UDP-N-acetylglucosamine diphosphorylase (UAGDP), EC 2.7.7.23
   N-Acetyl-D-glucosamine 1-phosphate + H+ + UTP → Diphosphate + UDP-N-acetyl-D-glucosamine  (cytosol)
   Genes: k141_111_39 or k141_127_2 or k141_47_7

32. UDP-N-acetylglucosamine 1-carboxyvinyltransferase (UAGCVT), EC 2.5.1.7
   Phosphoenolpyruvate + UDP-N-acetyl-D-glucosamine → Phosphate + UDP-N-acetyl-3-O-(1-carboxyvinyl)-D-glucosamine  (cytosol)
   Genes: k141_182_46

33. UDP-N-acetylenolpyruvoylglucosamine reductase (UAPGR), EC 1.3.1.98
   H+ + NADPH + UDP-N-acetyl-3-O-(1-carboxyvinyl)-D-glucosamine → NADP+ + UDP-N-acetylmuramate  (cytosol)
   Genes: k141_62_46

34. UDP-N-acetylmuramoyl-L-alanine synthetase (UAMAS), EC 6.3.2.8
   L-Alanine + ATP + UDP-N-acetylmuramate → ADP + H+ + Phosphate + UDP-N-acetylmuramoyl-L-alanine  (cytosol)
   Genes: k141_139_55 or k141_139_58

35. UDP-N-acetylmuramoyl-L-alanyl-D-glutamate synthetase (UAMAGS), EC 6.3.2.9
   ATP + D-Glutamate + UDP-N-acetylmuramoyl-L-alanine → ADP + H+ + Phosphate + UDP-N-acetylmuramoyl-L-alanyl-D-glutamate  (cytosol)
   Genes: k141_139_55

36. UDP-N-acetylmuramoyl-L-alanyl-D-glutamyl-meso-2,6-diaminopimelate synthetase (UAAGDS), EC 6.3.2.13
   Meso-2,6-Diaminoheptanedioate + ATP + UDP-N-acetylmuramoyl-L-alanyl-D-glutamate → ADP + H+ + Phosphate + UDP-N-acetylmuramoyl-L-alanyl-D-gamma-glutamyl-meso-2,6-diaminopimelate  (cytosol)
   Genes: k141_139_53

37. UTP-glucose-1-phosphate uridylyltransferase (irreversible) (GALUi), EC 2.7.7.64, 2.7.7.9
   D-Glucose 1-phosphate + H+ + UTP → Diphosphate + UDPglucose  (cytosol)
   Genes: k141_120_6 or k141_185_40

38. Glutamine-fructose-6-phosphate transaminase (GF6PTA), EC 2.6.1.16
   D-Fructose 6-phosphate + L-Glutamine → D-Glucosamine 6-phosphate + L-Glutamate  (cytosol)
   Genes: k141_58_5

39. Phosphoglucosamine mutase (PGAMT), EC 5.4.2.10
   D-Glucosamine 1-phosphate ⇌ D-Glucosamine 6-phosphate  (cytosol)
   Genes: k141_157_38 or k141_23_27

40. Glutamate racemase (GLUR), EC 5.1.1.3
   D-Glutamate ⇌ L-Glutamate  (cytosol)
   Genes: k141_168_38

41. Mannose-1-phosphate guanylyltransferase (GDP) (MAN1PT2), EC 2.7.7.22
   GDP + H+ + D-Mannose 1-phosphate → GDP-D-mannose + Phosphate  (cytosol)
   Genes: k141_10_19 or k141_177_2 or k141_185_38 or k141_185_40 or k141_2_35

42. Myo-inositol 1-phosphatase (MI1PP), EC 3.1.3.25
   H2O + 1D-myo-Inositol 1-phosphate → Myo-Inositol + Phosphate  (cytosol)
   Genes: k141_46_64 or k141_87_35

43. Undecaprenyl-diphosphatase (UDCPDP)
   H2O + Undecaprenyl diphosphate → H+ + Phosphate + Undecaprenyl phosphate  (cytosol)
   Genes: k141_76_133

44. Undecaprenyl-diphosphatase (periplasm) (UDCPDPex)
   H2O + Undecaprenyl diphosphate → H+ + Phosphate + Undecaprenyl phosphate  (extracellular space)
   Genes: k141_76_133